One subsystem of AGORA2 Mycoplasma hyopneumoniae J, a genome-scale metabolic model of Mycoplasma hyopneumoniae J, version 2.01: 10 reactions and 10 genes.
Reactions are grouped by the subsystem they have in other AGORA2 strains.

1. Phosphopentomutase, EC 5.4.2.-, 5.4.2.2, 5.4.2.7
   alpha-D-Ribose 1-phosphate ⇌ alpha-D-Ribose 5-phosphate  (cytoplasm)
   Genes: MHJ_RS00870 [WP_011283955.1] or MHJ_RS00870
   MetaNetX MNXR103115

2. Phosphoribosylpyrophosphate Synthetase, EC 2.7.6.1
   ATP + alpha-D-Ribose 5-phosphate ⇌ AMP + H+ + 5-Phospho-alpha-D-ribose 1-diphosphate  (cytoplasm)
   Genes: MHJ_RS03465 [WP_014580023.1] or MHJ_RS03465
   MetaNetX MNXR103215

3. Ribose-5-Phosphate Isomerase, EC 5.3.1.6
   alpha-D-Ribose 5-phosphate ⇌ D-ribulose 5-phosphate(2-)  (cytoplasm)
   Genes: 262719.5.646_40.peg
   MetaNetX MNXR104084

4. Ribulose 5-Phosphate 3-Epimerase, EC 5.1.3.1
   D-ribulose 5-phosphate(2-) ⇌ D-xylulose 5-phosphate(2-)  (cytoplasm)
   Genes: MHJ_RS02975 [WP_011284299.1] or MHJ_RS02325 [WP_044284663.1] or MHJ_RS00820 [WP_011206068.1] or MHJ_RS02975 or MHJ_RS00820
   KEGG R01529; MetaNetX MNXR104083

5. Transketolase, EC 2.2.1.1
   alpha-D-Ribose 5-phosphate + D-xylulose 5-phosphate(2-) ⇌ Glyceraldehyde 3-phosphate + Sedoheptulose 7-phosphate  (cytoplasm)
   Genes: 262719.5.479_42.peg
   MetaNetX MNXR104868

6. 2-Deoxy-D-ribose-5-phosphate acetaldehyde-lyase, EC 4.1.2.4
   2-deoxy-D-ribose 5-phosphate(2-) ⇌ Acetaldehyde + Glyceraldehyde 3-phosphate  (cytoplasm)
   Genes: deoC [MHJ_RS02805]
   MetaNetX MNXR50871

7. Transketolase, EC 2.2.1.1
   D-Erythrose 4-phosphate + D-xylulose 5-phosphate(2-) ⇌ D-Fructose 6-phosphate + Glyceraldehyde 3-phosphate  (cytoplasm)
   Genes: 262719.5.479_42.peg
   KEGG R01830; MetaNetX MNXR104869

8. ATPSedoheptulose 7-phosphate 1-phosphotransferase, EC 2.7.1.11
   ATP + Sedoheptulose 7-phosphate → ADP + H+ + Sedoheptulose 1,7-bisphosphate  (cytoplasm)
   Genes: pfkA [MHJ_RS00605]
   MetaNetX MNXR4174

9. Sedoheptulose 1,7-bisphosphate D-glyceraldehyde-3-phosphate-lyase, EC 4.1.2.13
   Sedoheptulose 1,7-bisphosphate ⇌ Dihydroxyacetone phosphate + D-Erythrose 4-phosphate  (cytoplasm)
   Genes: fba [MHJ_RS00070]
   MetaNetX MNXR2186

10. 2-Deoxy-D-Ribose 1-Phosphate 1, 5-Phosphomutase Ec:5.4.2.7
   2-Deoxy-D-ribose 1-phosphate ⇌ 2-deoxy-D-ribose 5-phosphate(2-)  (cytoplasm)
   Genes: MHJ_RS00870 [WP_011283955.1] or MHJ_RS00870
   MetaNetX MNXR4396

Subsystem: Pentose phosphate pathway